A KEGG organism pathway
Organism: Methylomonas koyamae (Prokaryotes > Bacteria > other Gammaproteobacteria > Methylomonas) (part 4 of 7)
The steps and any description are KEGG's general ones. This genome's genes are matched to them by orthology.

Reaction sequence 63 (genes listed for only part of it):
Step 6: 2-C-Methyl-D-erythritol 2,4-cyclodiphosphate <=> 1-Hydroxy-2-methyl-2-butenyl 4-diphosphate. 2-C-Methyl-D-erythritol 2,4-cyclodiphosphate + 2 Reduced ferredoxin <=> 1-Hydroxy-2-methyl-2-butenyl 4-diphosphate + H2O + 2 Oxidized ferredoxin (R08689, EC 1.17.7.1). Catalysed by (E)-4-hydroxy-3-methylbut-2-enyl-diphosphate synthase: MKLM6_2623. Alternatively: 1-Hydroxy-2-methyl-2-butenyl 4-diphosphate + H2O + Oxidized flavodoxin <=> 2-C-Methyl-D-erythritol 2,4-cyclodiphosphate + Reduced flavodoxin (R10859, EC 1.17.7.3). Catalysed by (E)-4-hydroxy-3-methylbut-2-enyl-diphosphate synthase: MKLM6_2623.
Step 7: 1-Hydroxy-2-methyl-2-butenyl 4-diphosphate <=> Isopentenyl diphosphate. 1-Hydroxy-2-methyl-2-butenyl 4-diphosphate + 2 Reduced ferredoxin + 2 H+ <=> Isopentenyl diphosphate + 2 Oxidized ferredoxin + H2O (R05884, EC 1.17.7.4). Catalysed by 4-hydroxy-3-methylbut-2-en-1-yl diphosphate reductase: MKLM6_3103.
Step 8: Isopentenyl diphosphate <=> Dimethylallyl diphosphate. Reaction R01123. No gene is listed for this step.

Reaction sequence 64 (genes listed for only part of it):
Step 1: Malonyl-[acyl-carrier protein] <=> Malonyl-[acp] methyl ester. S-Adenosyl-L-methionine + Malonyl-[acyl-carrier protein] <=> S-Adenosyl-L-homocysteine + Malonyl-[acp] methyl ester (R09543, EC 2.1.1.197). Catalysed by malonyl-CoA O-methyltransferase: MKLM6_1706.
Step 2: Malonyl-[acp] methyl ester <=> 3-Ketoglutaryl-[acp] methyl ester. Malonyl-[acp] methyl ester + Malonyl-[acyl-carrier protein] <=> 3-Ketoglutaryl-[acp] methyl ester + CO2 + Acyl-carrier protein (R10115, EC 2.3.1.179, 2.3.1.41). Catalysed by 3-oxoacyl-[acyl-carrier-protein] synthase I: MKLM6_1059, MKLM6_2644; 3-oxoacyl-[acyl-carrier-protein] synthase II: MKLM6_1062, MKLM6_1235.
Step 3: 3-Ketoglutaryl-[acp] methyl ester <=> 3-Hydroxyglutaryl-[acp] methyl ester. 3-Ketoglutaryl-[acp] methyl ester + NADPH + H+ <=> 3-Hydroxyglutaryl-[acp] methyl ester + NADP+ (R10116, EC 1.1.1.100). Catalysed by 3-oxoacyl-[acyl-carrier protein] reductase: MKLM6_1061, MKLM6_1342.
Step 4: 3-Hydroxyglutaryl-[acp] methyl ester <=> Enoylglutaryl-[acp] methyl ester. 3-Hydroxyglutaryl-[acp] methyl ester <=> Enoylglutaryl-[acp] methyl ester + H2O (R10117, EC 4.2.1.59). Catalysed by 3-hydroxyacyl-[acyl-carrier-protein] dehydratase: MKLM6_3089.
Step 5: Enoylglutaryl-[acp] methyl ester <=> Glutaryl-[acp] methyl ester. Reaction R10118. No gene is listed for this step.
Step 6: Glutaryl-[acp] methyl ester <=> 3-Ketopimeloyl-[acp] methyl ester. Glutaryl-[acp] methyl ester + Malonyl-[acyl-carrier protein] <=> 3-Ketopimeloyl-[acp] methyl ester + CO2 + Acyl-carrier protein (R10119, EC 2.3.1.179, 2.3.1.41). Catalysed by 3-oxoacyl-[acyl-carrier-protein] synthase I: MKLM6_1059, MKLM6_2644; 3-oxoacyl-[acyl-carrier-protein] synthase II: MKLM6_1062, MKLM6_1235.
Step 7: 3-Ketopimeloyl-[acp] methyl ester <=> 3-Hydroxypimeloyl-[acp] methyl ester. 3-Ketopimeloyl-[acp] methyl ester + NADPH + H+ <=> 3-Hydroxypimeloyl-[acp] methyl ester + NADP+ (R10120, EC 1.1.1.100). Catalysed by 3-oxoacyl-[acyl-carrier protein] reductase: MKLM6_1061, MKLM6_1342.
Step 8: 3-Hydroxypimeloyl-[acp] methyl ester <=> Enoylpimeloyl-[acp] methyl ester. 3-Hydroxypimeloyl-[acp] methyl ester <=> Enoylpimeloyl-[acp] methyl ester + H2O (R10121, EC 4.2.1.59). Catalysed by 3-hydroxyacyl-[acyl-carrier-protein] dehydratase: MKLM6_3089.
Step 9: Enoylpimeloyl-[acp] methyl ester <=> Pimeloyl-[acyl-carrier protein] methyl ester. Reaction R10122. No gene is listed for this step.
Step 10: Pimeloyl-[acyl-carrier protein] methyl ester <=> Pimeloyl-[acyl-carrier protein]. Pimeloyl-[acyl-carrier protein] methyl ester + H2O <=> Pimeloyl-[acyl-carrier protein] + Methanol (R09725, EC 3.1.1.85). Catalysed by pimeloyl-[acyl-carrier protein] methyl ester esterase: MKLM6_1705.

Reaction sequence 65:
Step 1: L-Glutamine <=> Carbamoyl phosphate. 2 ATP + L-Glutamine + HCO3- + H2O <=> 2 ADP + Orthophosphate + L-Glutamate + Carbamoyl phosphate (R00575, EC 6.3.5.5). Catalysed by carbamoyl-phosphate synthase large subunit: MKLM6_1019; carbamoyl-phosphate synthase small subunit: MKLM6_1018.
Step 2: Carbamoyl phosphate <=> N-Carbamoyl-L-aspartate. Carbamoyl phosphate + L-Aspartate <=> Orthophosphate + N-Carbamoyl-L-aspartate (R01397, EC 2.1.3.2). Catalysed by aspartate carbamoyltransferase catalytic subunit: MKLM6_0423.
Step 3: N-Carbamoyl-L-aspartate <=> (S)-Dihydroorotate. (S)-Dihydroorotate + H2O <=> N-Carbamoyl-L-aspartate (R01993, EC 3.5.2.3). Catalysed by dihydroorotase: MKLM6_0424, MKLM6_1422.
Step 4: (S)-Dihydroorotate <=> Orotate. (S)-Dihydroorotate + Fumarate <=> Orotate + Succinate (R01867, EC 1.3.98.1). Catalysed by dihydroorotate dehydrogenase (fumarate): MKLM6_3174. Alternatively: (S)-Dihydroorotate + Quinone <=> Orotate + Hydroquinone (R01868, EC 1.3.5.2). Catalysed by dihydroorotate dehydrogenase: MKLM6_0585.
Step 5: Orotate + 5-Phospho-alpha-D-ribose 1-diphosphate <=> Orotidine 5'-phosphate. Orotidine 5'-phosphate + Diphosphate <=> Orotate + 5-Phospho-alpha-D-ribose 1-diphosphate (R01870, EC 2.4.2.10). Catalysed by orotate phosphoribosyltransferase: MKLM6_4082.
Step 6: Orotidine 5'-phosphate <=> UMP. Orotidine 5'-phosphate <=> UMP + CO2 (R00965, EC 4.1.1.23). Catalysed by orotidine-5'-phosphate decarboxylase: MKLM6_0224.

Reaction sequence 66 (genes listed for only part of it):
Step 1: L-Aspartate <=> 4-Phospho-L-aspartate. Reaction R00480 (MKLM6_1445), as in step 1 of reaction sequence 9.
Step 2: 4-Phospho-L-aspartate <=> L-Aspartate 4-semialdehyde. Reaction R02291 (MKLM6_0741), as in step 2 of reaction sequence 9.
Step 3: L-Aspartate 4-semialdehyde <=> L-Homoserine. L-Homoserine + NAD+ <=> L-Aspartate 4-semialdehyde + NADH + H+ (R01773, EC 1.1.1.3). Catalysed by homoserine dehydrogenase: MKLM6_2112. Alternatively: L-Homoserine + NADP+ <=> L-Aspartate 4-semialdehyde + NADPH + H+ (R01775, EC 1.1.1.3). Catalysed by homoserine dehydrogenase: MKLM6_2112.
Step 4: L-Homoserine <=> O-Succinyl-L-homoserine. Succinyl-CoA + L-Homoserine <=> CoA + O-Succinyl-L-homoserine (R01777, EC 2.3.1.46). Catalysed by homoserine O-succinyltransferase/O-acetyltransferase: MKLM6_3670.
Step 5: O-Succinyl-L-homoserine <=> L-Cystathionine. Reaction R03260. No gene is listed for this step.
Step 6: From the product of step 3: L-Homoserine <=> O-Phospho-L-homoserine. Reaction R01771. No gene is listed for this step.
Step 7: O-Phospho-L-homoserine <=> L-Cystathionine. Reaction R13363. No gene is listed for this step.
Step 8: L-Cystathionine <=> L-Homocysteine. Reaction R01286. No gene is listed for this step.
Step 9: L-Homocysteine <=> L-Methionine. 5-Methyltetrahydrofolate + L-Homocysteine <=> Tetrahydrofolate + L-Methionine (R00946, EC 2.1.1.13). Catalysed by 5-methyltetrahydrofolate--homocysteine methyltransferase: MKLM6_0346. Alternatively: 5-Methyltetrahydropteroyltri-L-glutamate + L-Homocysteine <=> Tetrahydropteroyltri-L-glutamate + L-Methionine (R04405, EC 2.1.1.14). Catalysed by 5-methyltetrahydropteroyltriglutamate--homocysteine methyltransferase: MKLM6_0265.

Reaction sequence 67 (genes listed for only part of it):
Step 1: Sulfur-carrier protein <=> Adenylyl-[sulfur-carrier protein]. Reaction R07459. No gene is listed for this step.
Step 2: Adenylyl-[sulfur-carrier protein] <=> Thiocarboxy-[sulfur-carrier protein]. Reaction R07461. No gene is listed for this step.
Step 3: New starting compound: Glycine <=> Iminoglycine. Glycine + Oxygen <=> Iminoglycine + Hydrogen peroxide (R07463, EC 1.4.3.19). Catalysed by glycine oxidase: MKLM6_0586.
Step 4: 1-Deoxy-D-xylulose 5-phosphate + Iminoglycine + Thiocarboxy-[sulfur-carrier protein] <=> 2-[(2R,5Z)-2-Carboxy-4-methylthiazol-5(2H)-ylidene]ethyl phosphate. 1-Deoxy-D-xylulose 5-phosphate + Iminoglycine + Thiocarboxy-[sulfur-carrier protein] <=> 2-[(2R,5Z)-2-Carboxy-4-methylthiazol-5(2H)-ylidene]ethyl phosphate + Sulfur-carrier protein + 2 H2O (R10247, EC 2.8.1.10). Catalysed by thiazole synthase: MKLM6_0284.
Step 5: 2-[(2R,5Z)-2-Carboxy-4-methylthiazol-5(2H)-ylidene]ethyl phosphate <=> 2-(2-Carboxy-4-methylthiazol-5-yl)ethyl phosphate. Reaction R09977. No gene is listed for this step.
Step 6: New starting compound: Aminoimidazole ribotide <=> 4-Amino-2-methyl-5-(phosphooxymethyl)pyrimidine. Aminoimidazole ribotide + S-Adenosyl-L-methionine <=> 4-Amino-2-methyl-5-(phosphooxymethyl)pyrimidine + 5'-Deoxyadenosine + L-Methionine + Formate + CO (R03472, EC 4.1.99.17). Catalysed by phosphomethylpyrimidine synthase: MKLM6_0198.
Step 7: 4-Amino-2-methyl-5-(phosphooxymethyl)pyrimidine <=> 4-Amino-5-hydroxymethyl-2-methylpyrimidine diphosphate. ATP + 4-Amino-2-methyl-5-(phosphooxymethyl)pyrimidine <=> ADP + 4-Amino-5-hydroxymethyl-2-methylpyrimidine diphosphate (R04509, EC 2.7.4.7). Catalysed by hydroxymethylpyrimidine/phosphomethylpyrimidine kinase: MKLM6_2526.
Step 8: 4-Amino-5-hydroxymethyl-2-methylpyrimidine diphosphate + 2-(2-Carboxy-4-methylthiazol-5-yl)ethyl phosphate <=> Thiamin monophosphate. 4-Amino-5-hydroxymethyl-2-methylpyrimidine diphosphate + 2-(2-Carboxy-4-methylthiazol-5-yl)ethyl phosphate <=> Thiamin monophosphate + Diphosphate + CO2 (R10712, EC 2.5.1.3). Catalysed by thiamine-phosphate pyrophosphorylase: MKLM6_2527.
Step 9: Thiamin monophosphate <=> Thiamin diphosphate. ATP + Thiamin monophosphate <=> ADP + Thiamin diphosphate (R00617, EC 2.7.4.16). Catalysed by thiamine-monophosphate kinase: MKLM6_2476.

Reaction sequence 68 (genes listed for only part of it):
Step 1: D-Erythrose 4-phosphate <=> 4-Phospho-D-erythronate. Reaction R01825. No gene is listed for this step.
Step 2: 4-Phospho-D-erythronate <=> 2-Oxo-3-hydroxy-4-phosphobutanoate. Reaction R04210. No gene is listed for this step.
Step 3: 2-Oxo-3-hydroxy-4-phosphobutanoate <=> O-Phospho-4-hydroxy-L-threonine. O-Phospho-4-hydroxy-L-threonine + 2-Oxoglutarate <=> 2-Oxo-3-hydroxy-4-phosphobutanoate + L-Glutamate (R05085, EC 2.6.1.52). Catalysed by phosphoserine aminotransferase: MKLM6_2128.
Step 4: O-Phospho-4-hydroxy-L-threonine <=> 2-Amino-3-oxo-4-phosphonooxybutyrate. O-Phospho-4-hydroxy-L-threonine + NAD+ <=> 2-Amino-3-oxo-4-phosphonooxybutyrate + NADH + H+ (R05681, EC 1.1.1.262). Catalysed by 4-hydroxythreonine-4-phosphate dehydrogenase: MKLM6_0747.
Step 5: 2-Amino-3-oxo-4-phosphonooxybutyrate <=> 3-Amino-2-oxopropyl phosphate. 2-Amino-3-oxo-4-phosphonooxybutyrate <=> 3-Amino-2-oxopropyl phosphate + CO2 (R07406, EC 1.1.1.262). Catalysed by 4-hydroxythreonine-4-phosphate dehydrogenase: MKLM6_0747.
Step 6: 3-Amino-2-oxopropyl phosphate <=> Pyridoxine phosphate. 3-Amino-2-oxopropyl phosphate + 1-Deoxy-D-xylulose 5-phosphate <=> Pyridoxine phosphate + Orthophosphate + 2 H2O (R05838, EC 2.6.99.2). Catalysed by pyridoxine 5-phosphate synthase: MKLM6_1410.
Step 7: Pyridoxine phosphate <=> Pyridoxal phosphate. Reaction R00278. No gene is listed for this step.

Reaction sequence 69 (genes listed for only part of it):
Step 1: GTP <=> (8S)-3',8-Cyclo-7,8-dihydroguanosine 5'-triphosphate. GTP + S-Adenosyl-L-methionine + Reduced acceptor <=> (8S)-3',8-Cyclo-7,8-dihydroguanosine 5'-triphosphate + 5'-Deoxyadenosine + L-Methionine + Acceptor (R09394, EC 4.1.99.22). Catalysed by GTP 3',8-cyclase: MKLM6_0498.
Step 2: (8S)-3',8-Cyclo-7,8-dihydroguanosine 5'-triphosphate <=> Precursor Z. (8S)-3',8-Cyclo-7,8-dihydroguanosine 5'-triphosphate + H2O <=> Precursor Z + Diphosphate (R11372, EC 4.6.1.17). Catalysed by cyclic pyranopterin monophosphate synthase: MKLM6_0446.
Step 3: Precursor Z <=> Molybdopterin. Precursor Z + 2 Thiocarboxy-[sulfur-carrier protein] <=> Molybdopterin + 2 Sulfur-carrier protein (R09395, EC 2.8.1.12). Catalysed by molybdopterin synthase catalytic subunit: MKLM6_0444.
Step 4: Molybdopterin <=> Adenylated molybdopterin. Reaction R09726. No gene is listed for this step.
Step 5: Adenylated molybdopterin <=> Molybdoenzyme molybdenum cofactor. Adenylated molybdopterin + Molybdate <=> Molybdoenzyme molybdenum cofactor + AMP + H2O (R09735, EC 2.10.1.1). Catalysed by molybdopterin molybdotransferase: MKLM6_2195.

Reaction sequence 70 (genes listed for only part of it):
Step 1: AMP <=> IMP. Reaction R00181. No gene is listed for this step.
Step 2: IMP <=> Inosine. IMP + H2O <=> Inosine + Orthophosphate (R01126, EC 3.1.3.5, 3.1.3.-). Catalysed by 5'-nucleotidase: MKLM6_3445, MKLM6_3468; 5'/3'-nucleotidase: MKLM6_3569; GMP/IMP 5'-nucleotidase: MKLM6_0438.
Step 3: From the substrate of step 1: AMP <=> Adenosine. AMP + H2O <=> Adenosine + Orthophosphate (R00183, EC 3.1.3.5). Catalysed by 5'-nucleotidase: MKLM6_3445, MKLM6_3468; 5'/3'-nucleotidase: MKLM6_3569.
Step 4: Adenosine <=> Inosine. Adenosine + H2O <=> Inosine + Ammonia (R01560, EC 3.5.4.4). Catalysed by purine-nucleoside/S-methyl-5'-thioadenosine phosphorylase / adenosine deaminase: MKLM6_4198.
Step 5: Inosine <=> Hypoxanthine. Inosine + Orthophosphate <=> Hypoxanthine + alpha-D-Ribose 1-phosphate (R01863, EC 2.4.2.1). Catalysed by purine-nucleoside/S-methyl-5'-thioadenosine phosphorylase / adenosine deaminase: MKLM6_4198; purine/pyrimidine-nucleoside phosphorylase: MKLM6_2346.
Step 6: Hypoxanthine <=> Xanthine. Reaction R01768 or R01769. No gene is listed for this step.
Step 7: Xanthine <=> Urate. Reaction R02103 or R02107. No gene is listed for this step.

Reaction sequence 71 (genes listed for only part of it):
Step 1: D-Glyceraldehyde 3-phosphate <=> (5-Formylfuran-3-yl)methyl phosphate. (5-Formylfuran-3-yl)methyl phosphate + Orthophosphate + 2 H2O <=> 2 D-Glyceraldehyde 3-phosphate (R10935, EC 4.2.3.153). Catalysed by (5-formylfuran-3-yl)methyl phosphate synthase: MKLM6_2030.
Step 2: (5-Formylfuran-3-yl)methyl phosphate <=> [5-(Aminomethyl)furan-3-yl]methyl phosphate. Reaction R11038. No gene is listed for this step.
Step 3: [5-(Aminomethyl)furan-3-yl]methyl phosphate <=> [5-(Aminomethyl)furan-3-yl]methyl diphosphate. [5-(Aminomethyl)furan-3-yl]methyl phosphate + ATP <=> [5-(Aminomethyl)furan-3-yl]methyl diphosphate + ADP (R11039, EC 2.7.4.31). Catalysed by 5-(aminomethyl)-3-furanmethanol phosphate kinase: MKLM6_1786.
Step 4: New starting compound: L-Tyrosine <=> Tyramine. Reaction R00736. No gene is listed for this step.
Step 5: Tyramine <=> gamma-Glutamyltyramine. ATP + Tyramine + L-Glutamate <=> ADP + Orthophosphate + gamma-Glutamyltyramine (R10902, EC 6.3.4.24). Catalysed by tyramine---L-glutamate ligase: MKLM6_1783.
Step 6: [5-(Aminomethyl)furan-3-yl]methyl diphosphate + gamma-Glutamyltyramine <=> (4-{4-[2-(gamma-L-Glutamylamino)ethyl]phenoxymethyl}furan-2-yl)methanamine. [5-(Aminomethyl)furan-3-yl]methyl diphosphate + gamma-Glutamyltyramine <=> (4-{4-[2-(gamma-L-Glutamylamino)ethyl]phenoxymethyl}furan-2-yl)methanamine + Diphosphate (R11040, EC 2.5.1.131). Catalysed by (4-(4-[2-(gamma-L-glutamylamino)ethyl]phenoxymethyl)furan-2-yl)methanamine synthase: MKLM6_1784.

Reaction sequence 72:
Step 1: Chorismate <=> Prephenate (R01715, EC 5.4.99.5). Catalysed by chorismate mutase / prephenate dehydratase: MKLM6_2129.
Step 2: Prephenate <=> 3-(4-Hydroxyphenyl)pyruvate. Prephenate + NAD+ <=> 3-(4-Hydroxyphenyl)pyruvate + CO2 + NADH + H+ (R01728, EC 1.3.1.12). Catalysed by prephenate dehydrogenase: MKLM6_2131.
Step 3: 3-(4-Hydroxyphenyl)pyruvate <=> L-Tyrosine. L-Tyrosine + 2-Oxoglutarate <=> 3-(4-Hydroxyphenyl)pyruvate + L-Glutamate (R00734, EC 2.6.1.1, 2.6.1.9). Catalysed by aspartate aminotransferase: MKLM6_2284; histidinol-phosphate aminotransferase: MKLM6_0173, MKLM6_2130.

Reaction sequence 73:
Step 1: Nitrate <=> Nitrite. Nitrite + Acceptor + H2O <=> Nitrate + Reduced acceptor (R00798, EC 1.7.99.-). Catalysed by assimilatory nitrate reductase catalytic subunit: MKLM6_2172.
Step 2: Nitrite <=> Ammonia. Ammonia + 3 NAD+ + 2 H2O <=> Nitrite + 3 NADH + 3 H+ (R00787, EC 1.7.1.15, 1.7.1.4). Catalysed by nitrite reductase (NADH) large subunit: MKLM6_2083; nitrite reductase (NADH) small subunit: MKLM6_2084; nitrite reductase [NAD(P)H] large subunit: MKLM6_2173. Alternatively: Ammonia + 3 NADP+ + 2 H2O <=> Nitrite + 3 NADPH + 3 H+ (R00789, EC 1.7.1.4). Catalysed by nitrite reductase [NAD(P)H] large subunit: MKLM6_2173.

Reaction sequence 74 (genes listed for only part of it):
Step 1: GMP <=> Guanosine. GMP + H2O <=> Guanosine + Orthophosphate (R01227, EC 3.1.3.5, 3.1.3.-). Catalysed by 5'-nucleotidase: MKLM6_3445, MKLM6_3468; 5'/3'-nucleotidase: MKLM6_3569; GMP/IMP 5'-nucleotidase: MKLM6_0438.
Step 2: Guanosine <=> Guanine. Guanosine + Orthophosphate <=> Guanine + alpha-D-Ribose 1-phosphate (R02147, EC 2.4.2.1). Catalysed by purine-nucleoside/S-methyl-5'-thioadenosine phosphorylase / adenosine deaminase: MKLM6_4198; purine/pyrimidine-nucleoside phosphorylase: MKLM6_2346.
Step 3: Guanine <=> Xanthine. Guanine + H2O <=> Xanthine + Ammonia (R01676, EC 3.5.4.3). Catalysed by guanine deaminase: MKLM6_3671.
Step 4: Xanthine <=> Urate. Reaction R02103 or R02107. No gene is listed for this step.

Reaction sequence 75 (genes listed for only part of it):
Step 1: 5-(2-Hydroxyethyl)-4-methylthiazole <=> 4-Methyl-5-(2-phosphooxyethyl)thiazole. Reaction R04448. No gene is listed for this step.
Step 2: New starting compound: 4-Amino-5-hydroxymethyl-2-methylpyrimidine <=> 4-Amino-2-methyl-5-(phosphooxymethyl)pyrimidine. ATP + 4-Amino-5-hydroxymethyl-2-methylpyrimidine <=> ADP + 4-Amino-2-methyl-5-(phosphooxymethyl)pyrimidine (R03471, EC 2.7.1.49). Catalysed by hydroxymethylpyrimidine/phosphomethylpyrimidine kinase: MKLM6_2526.
Step 3: 4-Amino-2-methyl-5-(phosphooxymethyl)pyrimidine <=> 4-Amino-5-hydroxymethyl-2-methylpyrimidine diphosphate. Reaction R04509 (MKLM6_2526), as in step 7 of reaction sequence 67.
Step 4: 4-Amino-5-hydroxymethyl-2-methylpyrimidine diphosphate + 4-Methyl-5-(2-phosphooxyethyl)thiazole <=> Thiamin monophosphate. 4-Amino-5-hydroxymethyl-2-methylpyrimidine diphosphate + 4-Methyl-5-(2-phosphooxyethyl)thiazole <=> Diphosphate + Thiamin monophosphate (R03223, EC 2.5.1.3). Catalysed by thiamine-phosphate pyrophosphorylase: MKLM6_2527.

Reaction sequence 76 (genes listed for only part of it):
Step 1: Dimethylallyl diphosphate + Isopentenyl diphosphate <=> Geranyl diphosphate. Dimethylallyl diphosphate + Isopentenyl diphosphate <=> Diphosphate + Geranyl diphosphate (R01658, EC 2.5.1.1). Catalysed by farnesyl diphosphate synthase: MKLM6_1257.
Step 2: Geranyl diphosphate + Isopentenyl diphosphate <=> trans,trans-Farnesyl diphosphate. Geranyl diphosphate + Isopentenyl diphosphate <=> Diphosphate + trans,trans-Farnesyl diphosphate (R02003, EC 2.5.1.10). Catalysed by farnesyl diphosphate synthase: MKLM6_1257.
Step 3: trans,trans-Farnesyl diphosphate + Isopentenyl diphosphate <=> Geranylgeranyl diphosphate. Reaction R02061. No gene is listed for this step.

Reaction sequence 77 (genes listed for only part of it):
Step 1: Triacylglycerol <=> 1,2-Diacyl-sn-glycerol. Triacylglycerol + H2O <=> 1,2-Diacyl-sn-glycerol + Fatty acid (R02250, EC 3.1.1.3). Catalysed by triacylglycerol lipase: MKLM6_4286.
Step 2: 1,2-Diacyl-sn-glycerol <=> 1-Acylglycerol. 1,2-Diacyl-sn-glycerol + H2O <=> 1-Acylglycerol + Fatty acid (R02687, EC 3.1.1.3). Catalysed by triacylglycerol lipase: MKLM6_4286.
Step 3: 1-Acylglycerol <=> Glycerol. Reaction R01351. No gene is listed for this step.

Reaction sequence 78:
Step 1: Starch <=> D-Glucose 1-phosphate. Starch + Orthophosphate <=> Amylose + D-Glucose 1-phosphate (R02111, EC 2.4.1.1). Catalysed by glycogen phosphorylase: MKLM6_2966; 4-alpha-glucanotransferase: MKLM6_0792.
Step 2: D-Glucose 1-phosphate <=> D-Glucose 6-phosphate (R08639, EC 5.4.2.2). Catalysed by phosphoglucomutase: MKLM6_4213; phosphomannomutase / phosphoglucomutase: MKLM6_0637.

Reaction sequence 79 (genes listed for only part of it):
Step 1: Sedoheptulose 7-phosphate <=> D-glycero-alpha-D-manno-Heptose 7-phosphate (R09769, EC 5.3.1.28). Catalysed by D-sedoheptulose 7-phosphate isomerase: MKLM6_4189.
Step 2: D-glycero-alpha-D-manno-Heptose 7-phosphate <=> D-glycero-alpha-D-manno-Heptose 1,7-bisphosphate. Reaction R09770. No gene is listed for this step.
Step 3: D-glycero-alpha-D-manno-Heptose 1,7-bisphosphate <=> D-glycero-alpha-D-manno-Heptose 1-phosphate. D-glycero-alpha-D-manno-Heptose 1,7-bisphosphate + H2O <=> D-glycero-alpha-D-manno-Heptose 1-phosphate + Orthophosphate (R09771, EC 3.1.3.83). Catalysed by D-glycero-D-manno-heptose 1,7-bisphosphate phosphatase: MKLM6_0338.
Step 4: D-glycero-alpha-D-manno-Heptose 1-phosphate <=> GDP-D-glycero-alpha-D-manno-heptose. Reaction R09772. No gene is listed for this step.

Reaction sequence 80 (genes listed for only part of it):
Step 1: D-Glucose 1-phosphate <=> CDP-glucose. CTP + D-Glucose 1-phosphate <=> Diphosphate + CDP-glucose (R00956, EC 2.7.7.33). Catalysed by glucose-1-phosphate cytidylyltransferase: MKLM6_3121.
Step 2: CDP-glucose <=> CDP-4-dehydro-6-deoxy-D-glucose. CDP-glucose <=> CDP-4-dehydro-6-deoxy-D-glucose + H2O (R02426, EC 4.2.1.45). Catalysed by CDP-glucose 4,6-dehydratase: MKLM6_3120.
Step 3: CDP-4-dehydro-6-deoxy-D-glucose <=> CDP-4-dehydro-3,6-dideoxy-D-glucose. Reaction R03391 or R03392. No gene is listed for this step.
Step 4: CDP-4-dehydro-3,6-dideoxy-D-glucose <=> CDP-abequose. Reaction R08711. No gene is listed for this step.

Reaction sequence 81 (genes listed for only part of it):
Step 1: UDP-N-acetyl-alpha-D-glucosamine <=> UDP-N-acetyl-2-amino-2-deoxy-D-glucuronate. UDP-N-acetyl-alpha-D-glucosamine + 2 NAD+ + H2O <=> UDP-N-acetyl-2-amino-2-deoxy-D-glucuronate + 2 NADH + 2 H+ (R00421, EC 1.1.1.136). Catalysed by UDP-N-acetyl-D-glucosamine/UDP-N-acetyl-D-galactosamine dehydrogenase: MKLM6_2664.
Step 2: UDP-N-acetyl-2-amino-2-deoxy-D-glucuronate <=> UDP-N-acetyl-D-galactosaminuronic acid. Reaction R08706. No gene is listed for this step.
Step 3: From the substrate of step 1: UDP-N-acetyl-alpha-D-glucosamine <=> UDP-N-acetyl-D-galactosamine. Reaction R00418. No gene is listed for this step.
Step 4: UDP-N-acetyl-D-galactosamine <=> UDP-N-acetyl-D-galactosaminuronic acid. UDP-N-acetyl-D-galactosamine + 2 NAD+ + H2O <=> UDP-N-acetyl-D-galactosaminuronic acid + 2 NADH + 2 H+ (R06894, EC 1.1.1.-). Catalysed by UDP-N-acetyl-D-glucosamine/UDP-N-acetyl-D-galactosamine dehydrogenase: MKLM6_2664.

Further reactions:
  Propanoyl-CoA <=> L-erythro-3-Methylmalyl-CoA. Propanoyl-CoA + Glyoxylate <=> L-erythro-3-Methylmalyl-CoA (R00934, EC 4.1.3.24). Catalysed by malyl-CoA/(S)-citramalyl-CoA lyase: MKLM6_1752.
  (3S)-Citramalyl-CoA <=> Acetyl-CoA + Pyruvate (R00237, EC 4.1.3.25). Catalysed by malyl-CoA/(S)-citramalyl-CoA lyase: MKLM6_1752.
  trans,trans-Farnesyl diphosphate <=> Presqualene diphosphate. 2 trans,trans-Farnesyl diphosphate <=> Diphosphate + Presqualene diphosphate (R00702, EC 2.5.1.96). Catalysed by 4,4'-diapophytoene synthase: MKLM6_1251.
  2-Oxoglutarate + Acetyl-CoA <=> (R)-2-Hydroxybutane-1,2,4-tricarboxylate. Acetyl-CoA + H2O + 2-Oxoglutarate <=> (R)-2-Hydroxybutane-1,2,4-tricarboxylate + CoA (R00271, EC 2.3.3.14). Catalysed by homocitrate synthase NifV: MKLM6_0904.
  2-Oxoglutarate <=> L-Glutamate. L-Glutamate + NADP+ + H2O <=> 2-Oxoglutarate + Ammonia + NADPH + H+ (R00248, EC 1.4.1.13). Catalysed by glutamate synthase (NADPH) large chain: MKLM6_2611.
  Cobyrinate <=> Cob(II)yrinate a,c diamide. Cobyrinate + 2 L-Glutamine + 2 ATP + 2 H2O <=> Cob(II)yrinate a,c diamide + 2 L-Glutamate + 2 ADP + 2 Orthophosphate (R05815, EC 6.3.5.11). Catalysed by cobyrinic acid a,c-diamide synthase: MKLM6_1441.
  trans-Anhydromevalonate 5-phosphate <=> Isopentenyl phosphate. trans-Anhydromevalonate 5-phosphate <=> Isopentenyl phosphate + CO2 (R12895, EC 4.1.1.126). Catalysed by flavin prenyltransferase: MKLM6_0589.
  5-Oxopentanoate <=> Glutarate. 5-Oxopentanoate + NAD+ + H2O <=> Glutarate + NADH + H+ (R02401, EC 1.2.1.20). Catalysed by succinate-semialdehyde dehydrogenase / glutarate-semialdehyde dehydrogenase: MKLM6_3578.
  Hydrogenobyrinate <=> Hydrogenobyrinate a,c diamide. Hydrogenobyrinate + 2 L-Glutamine + 2 ATP + 2 H2O <=> Hydrogenobyrinate a,c diamide + 2 Orthophosphate + 2 L-Glutamate + 2 ADP (R05224, EC 6.3.5.9). Catalysed by cobyrinic acid a,c-diamide synthase: MKLM6_1441.
  Hydrogenobyrinate a,c diamide <=> Cob(II)yrinate a,c diamide. Hydrogenobyrinate a,c diamide + Cobalt ion + ATP + H2O <=> Cob(II)yrinate a,c diamide + Orthophosphate + ADP + H+ (R05227, EC 6.6.1.2). Catalysed by cobaltochelatase CobN: MKLM6_0244; cobaltochelatase CobS: MKLM6_4335.
  2-Phosphoglycolate <=> Glycolate. 2-Phosphoglycolate + H2O <=> Glycolate + Orthophosphate (R01334, EC 3.1.3.18). Catalysed by phosphoglycolate phosphatase: MKLM6_3842.
  Glycolate + Oxygen <=> Glyoxylate + Hydrogen peroxide (R00475, EC 1.1.3.15). Catalysed by glycolate dehydrogenase FAD-linked subunit: MKLM6_2787; glycolate dehydrogenase FAD-binding subunit: MKLM6_2788; glycolate dehydrogenase iron-sulfur subunit: MKLM6_0985, MKLM6_2789.
  Glyoxylate + L-Glutamate <=> 2-Oxoglutarate + Glycine. Glycine + 2-Oxoglutarate <=> Glyoxylate + L-Glutamate (R00372, EC 2.6.1.44). Catalysed by alanine-glyoxylate transaminase / serine-glyoxylate transaminase / serine-pyruvate transaminase: MKLM6_1746.
  Glyoxylate <=> Glycine. L-Alanine + Glyoxylate <=> Pyruvate + Glycine (R00369, EC 2.6.1.44). Catalysed by alanine-glyoxylate transaminase / serine-glyoxylate transaminase / serine-pyruvate transaminase: MKLM6_1746.
  Uridine <=> alpha-D-Ribose 1-phosphate. Uridine + Orthophosphate <=> Uracil + alpha-D-Ribose 1-phosphate (R01876, EC 2.4.2.2). Catalysed by purine/pyrimidine-nucleoside phosphorylase: MKLM6_2346.
  Demethylmenaquinol <=> Menaquinol. Demethylmenaquinol + S-Adenosyl-L-methionine <=> Menaquinol + S-Adenosyl-L-homocysteine (R09736, EC 2.1.1.163). Catalysed by demethylmenaquinone methyltransferase / 2-methoxy-6-polyprenyl-1,4-benzoquinol methylase: MKLM6_0704.
  trans-Cinnamate <=> cis-3-(3-Carboxyethenyl)-3,5-cyclohexadiene-1,2-diol. trans-Cinnamate + Oxygen + NADH + H+ <=> cis-3-(3-Carboxyethenyl)-3,5-cyclohexadiene-1,2-diol + NAD+ (R06783, EC 1.14.12.19). Catalysed by 3-phenylpropionate/trans-cinnamate dioxygenase ferredoxin component: MKLM6_2547.
  Coproporphyrin III <=> Fe-coproporphyrin III. Fe-coproporphyrin III + 2 H+ <=> Coproporphyrin III + Fe2+ (R11329, EC 4.99.1.9). Catalysed by protoporphyrin/coproporphyrin ferrochelatase: MKLM6_1353.
  (Z)-But-2-ene-1,2,3-tricarboxylate <=> (2S,3R)-3-Hydroxybutane-1,2,3-tricarboxylate. (2S,3R)-3-Hydroxybutane-1,2,3-tricarboxylate <=> (Z)-But-2-ene-1,2,3-tricarboxylate + H2O (R04425, EC 4.2.1.99). Catalysed by aconitate hydratase 2 / 2-methylisocitrate dehydratase: MKLM6_2354.
  L-Leucine <=> 4-Methyl-2-oxopentanoate. L-Leucine + 2-Oxoglutarate <=> 4-Methyl-2-oxopentanoate + L-Glutamate (R01090, EC 2.6.1.42). Catalysed by branched-chain amino acid aminotransferase: MKLM6_3339.
  4-Methyl-2-oxopentanoate + Thiamin diphosphate <=> 3-Methyl-1-hydroxybutyl-ThPP + CO2 (R07601, EC 1.2.4.4). Catalysed by 2-oxoisovalerate dehydrogenase E1 component: MKLM6_3832.
  3-Methyl-1-hydroxybutyl-ThPP + Enzyme N6-(lipoyl)lysine <=> [Dihydrolipoyllysine-residue (2-methylpropanoyl)transferase] S-(3-methylbutanoyl)dihydrolipoyllysine + Thiamin diphosphate (R07602, EC 1.2.4.4). Catalysed by 2-oxoisovalerate dehydrogenase E1 component: MKLM6_3832.
  Oxaloacetate <=> L-Aspartate. L-Aspartate + 2-Oxoglutarate <=> Oxaloacetate + L-Glutamate (R00355, EC 2.6.1.1). Catalysed by aspartate aminotransferase: MKLM6_2284.
  CO2 <=> Formylmethanofuran. Formylmethanofuran + 2 Oxidized ferredoxin + H2O <=> Methanofuran + 2 Reduced ferredoxin + CO2 + 2 H+ (R03015, EC 1.2.7.12). Catalysed by formylmethanofuran dehydrogenase subunit A: MKLM6_0658; formylmethanofuran dehydrogenase subunit B: MKLM6_0659; formylmethanofuran dehydrogenase subunit C: MKLM6_0652.
  Formylmethanofuran <=> 5-Formyl-5,6,7,8-tetrahydromethanopterin. Formylmethanofuran + 5,6,7,8-Tetrahydromethanopterin <=> Methanofuran + 5-Formyl-5,6,7,8-tetrahydromethanopterin (R03390, EC 2.3.1.101). Catalysed by formylmethanofuran--tetrahydromethanopterin N-formyltransferase: MKLM6_0653.
  5-Formyl-5,6,7,8-tetrahydromethanopterin <=> 5,10-Methenyltetrahydromethanopterin. 5,10-Methenyltetrahydromethanopterin + H2O <=> 5-Formyl-5,6,7,8-tetrahydromethanopterin + H+ (R03464, EC 3.5.4.27). Catalysed by methenyltetrahydromethanopterin cyclohydrolase: MKLM6_1778.
  Anthraniloyl-CoA <=> 2-Methylquinolin-4-ol. Anthraniloyl-CoA + 2 Malonyl-CoA <=> 2-Methylquinolin-4-ol + 3 CO2 + 3 CoA (R12049, EC 2.3.1.-). Catalysed by acyl carrier protein: MKLM6_1234, MKLM6_3294, MKLM6_3408, MKLM6_3409.
  Indoleglycerol phosphate <=> Indole. Indoleglycerol phosphate <=> Indole + D-Glyceraldehyde 3-phosphate (R02340, EC 4.2.1.20). Catalysed by tryptophan synthase alpha chain: MKLM6_2494; tryptophan synthase beta chain: MKLM6_2495.
  Nitrogen <=> Ammonia. 16 ATP + Nitrogen + 8 Reduced ferredoxin + 8 H+ + 16 H2O <=> 16 Orthophosphate + 16 ADP + 8 Oxidized ferredoxin + 2 Ammonia + Hydrogen (R05185, EC 1.18.6.1). Catalysed by nitrogenase molybdenum-iron protein alpha chain: MKLM6_3425; nitrogenase iron protein NifH: MKLM6_3424; nitrogenase molybdenum-iron protein beta chain: MKLM6_3426.
  Ammonia <=> Hydroxylamine. Ammonia + Oxygen + Ubiquinol <=> Hydroxylamine + H2O + Ubiquinone (R00148, EC 1.14.99.39). Catalysed by methane/ammonia monooxygenase subunit B: MKLM6_3759, MKLM6_3996; methane/ammonia monooxygenase subunit C: MKLM6_3760, MKLM6_3998.
  Nitric oxide <=> Nitrous oxide. 2 Nitric oxide + 2 Ferrocytochrome c + 2 H+ <=> Nitrous oxide + 2 Ferricytochrome c + H2O (R00294, EC 1.7.2.5). Catalysed by nitric oxide reductase subunit B: MKLM6_2584, MKLM6_2808.
  Acetate <=> Acetyl-CoA. ATP + Acetate + CoA <=> AMP + Diphosphate + Acetyl-CoA (R00235, EC 6.2.1.1). Catalysed by acetyl-CoA synthetase: MKLM6_2189.
  L-Gulonate <=> L-Gulono-1,4-lactone. L-Gulono-1,4-lactone + H2O <=> L-Gulonate (R02933, EC 3.1.1.17). Catalysed by gluconolactonase: MKLM6_1608, MKLM6_1614.
  L-4-Hydroxyphenylglycine + L-Arginine + L-Serine <=> Nocardicin G. 5 ATP + 3 L-4-Hydroxyphenylglycine + L-Arginine + L-Serine + H2O <=> 5 AMP + 5 Diphosphate + Nocardicin G + L-4-Hydroxyphenylglycyl-L-arginine (R10880). Catalysed by MbtH protein: MKLM6_2421.
  Thiamin monophosphate <=> Thiamine. Thiamin monophosphate + H2O <=> Thiamine + Orthophosphate (R02135, EC 3.1.3.1). Catalysed by alkaline phosphatase: MKLM6_3454.
  UDP-N-acetyl-alpha-D-glucosamine <=> UDP-2-acetamido-2,6-dideoxy-beta-L-arabino-hexos-4-ulose. UDP-N-acetyl-alpha-D-glucosamine <=> UDP-2-acetamido-2,6-dideoxy-beta-L-arabino-hexos-4-ulose + H2O (R09697, EC 4.2.1.115). Catalysed by UDP-N-acetylglucosamine 4,6-dehydratase: MKLM6_3134.
  L-Histidine <=> Urocanate. L-Histidine <=> Urocanate + Ammonia (R01168, EC 4.3.1.3). Catalysed by histidine ammonia-lyase: MKLM6_3415.
  Starch <=> Maltodextrin. Starch + n H2O <=> (n+1) Maltodextrin (R11261, EC 3.2.1.68). Catalysed by isoamylase: MKLM6_0802.
  L-Threonine <=> 2-Oxobutanoate. L-Threonine <=> 2-Oxobutanoate + Ammonia (R00996, EC 4.3.1.19). Catalysed by threonine dehydratase: MKLM6_2044.
  7,8-Dihydroneopterin 3'-triphosphate <=> 6-Pyruvoyltetrahydropterin. 7,8-Dihydroneopterin 3'-triphosphate <=> 6-Pyruvoyltetrahydropterin + Triphosphate (R04286, EC 4.2.3.12). Catalysed by 6-pyruvoyltetrahydropterin/6-carboxytetrahydropterin synthase: MKLM6_1597, MKLM6_3073.
  Ammonia <=> L-Glutamine. ATP + L-Glutamate + Ammonia <=> ADP + Orthophosphate + L-Glutamine (R00253, EC 6.3.1.2). Catalysed by glutamine synthetase: MKLM6_2955.
  (2R)-3-Sulfolactate <=> 3-Sulfopyruvate. (2R)-3-Sulfolactate + NAD+ <=> 3-Sulfopyruvate + NADH + H+ (R07136, EC 1.1.1.37). Catalysed by malate dehydrogenase: MKLM6_1851.
  O-Phospho-L-homoserine <=> L-Threonine. O-Phospho-L-homoserine + H2O <=> L-Threonine + Orthophosphate (R01466, EC 4.2.3.1). Catalysed by threonine synthase: MKLM6_2113.
  Trimethylamine <=> 2-(Methylthio)ethanesulfonate. Trimethylamine + Coenzyme M <=> 2-(Methylthio)ethanesulfonate + Dimethylamine (R09124, EC 2.1.1.247, 2.1.1.250). Catalysed by trimethylamine corrinoid protein: MKLM6_3727.
  N-Succinyl-L-glutamate <=> L-Glutamate. N-Succinyl-L-glutamate + H2O <=> L-Glutamate + Succinate (R00411, EC 3.5.1.96). Catalysed by succinylglutamate desuccinylase: MKLM6_1312.
  L-Serine <=> Pyruvate. L-Serine <=> Pyruvate + Ammonia (R00220, EC 4.3.1.17, 4.3.1.19). Catalysed by L-serine dehydratase: MKLM6_4277; threonine dehydratase: MKLM6_2044.
  8-Amino-7-(carboxyamino)nonanoate <=> Dethiobiotin. 8-Amino-7-(carboxyamino)nonanoate + ATP <=> Dethiobiotin + ADP + Orthophosphate (R12934, EC 6.3.3.3). Catalysed by dethiobiotin synthetase: MKLM6_1707.
  S-Adenosyl-L-homocysteine <=> L-Homocysteine. S-Adenosyl-L-homocysteine + H2O <=> Adenosine + L-Homocysteine (R00192, EC 3.13.2.1). Catalysed by adenosylhomocysteinase: MKLM6_0607.

The pathway described above: Metabolic pathways - Methylomonas koyamae
KEGG pathway mko01100
